Fatty acid synthesis in Bacillus subtilis subsp. subtilis str. 168
Subsystem of ah2.chip8.200301_constrained (YahyaFarooqi/AntiGEM), a genome-scale metabolic model of Bacillus subtilis subsp. subtilis str. 168. It holds 7 reactions and 9 genes.
The model file names no subsystems; reactions are grouped by the subsystem or pathway that their identifiers have in BiGG, VMH, KEGG or MetaCyc, so a group may be only a fragment of its pathway.

reaction | equation | compartment | EC | gene rule | PMID
B-ketoacyl synthetase (Iso-C14:0) | 14 H+ + Isobutyryl-CoA + 5 Malonyl CoA + 10 NADPH -> 5 CO2 + 6 CoA + Fatty acid (Iso-C14:0) + 4 H2O + 10 NADP+ | cytosol | 2.3.1.41 | (fabD [BSU15900] and fabF [BSU11340] and fabG [BSU15910] and fabHA [BSU11330] and fabI [BSU11720] and ycsD [BSU04030]) or (fabD [BSU15900] and fabF [BSU11340] and fabG [BSU15910] and fabHB [BSU10170] and fabL [BSU08650] and fabZ [BSU36370]) | -
B-ketoacyl synthetase (octadecanoate) | Acetyl-CoA + 23 H+ + 8 Malonyl CoA + 16 NADPH -> 8 CO2 + 9 CoA + 7 H2O + 16 NADP+ + Octadecanoate (n-C18:0) | cytosol | 2.3.1.41 | (fabD [BSU15900] and fabF [BSU11340] and fabG [BSU15910] and fabHA [BSU11330] and fabI [BSU11720] and ycsD [BSU04030]) or (fabD [BSU15900] and fabF [BSU11340] and fabG [BSU15910] and fabHB [BSU10170] and fabL [BSU08650] and fabZ [BSU36370]) | -
B-ketoacyl synthetase (Iso-C15:0) | 14 H+ + Isovaleryl-CoA + 5 Malonyl CoA + 10 NADPH -> 5 CO2 + 6 CoA + Fatty acid (Iso-C15:0) + 4 H2O + 10 NADP+ | cytosol | 2.3.1.41 | (fabD [BSU15900] and fabF [BSU11340] and fabG [BSU15910] and fabHB [BSU10170] and fabL [BSU08650] and fabZ [BSU36370]) or (fabD [BSU15900] and fabF [BSU11340] and fabG [BSU15910] and fabHA [BSU11330] and fabI [BSU11720] and ycsD [BSU04030]) | -
B-ketoacyl synthetase (Anteiso-C15:0) | 2-Methylbutanoyl-CoA + 14 H+ + 5 Malonyl CoA + 10 NADPH -> 5 CO2 + 6 CoA + Fatty acid (Anteiso-C15:0) + 4 H2O + 10 NADP+ | cytosol | 2.3.1.41 | (fabD [BSU15900] and fabF [BSU11340] and fabG [BSU15910] and fabHA [BSU11330] and fabI [BSU11720] and ycsD [BSU04030]) or (fabD [BSU15900] and fabF [BSU11340] and fabG [BSU15910] and fabHB [BSU10170] and fabL [BSU08650] and fabZ [BSU36370]) | -
B-ketoacyl synthetase (Iso-C16:0) | 17 H+ + Isobutyryl-CoA + 6 Malonyl CoA + 12 NADPH -> 6 CO2 + 7 CoA + Fatty acid (iso-C16:0) + 5 H2O + 12 NADP+ | cytosol | 2.3.1.41 | (fabD [BSU15900] and fabF [BSU11340] and fabG [BSU15910] and fabHA [BSU11330] and fabI [BSU11720] and ycsD [BSU04030]) or (fabD [BSU15900] and fabF [BSU11340] and fabG [BSU15910] and fabHB [BSU10170] and fabL [BSU08650] and fabZ [BSU36370]) | -
B-ketoacyl synthetase (Iso-C17:0) | 17 H+ + Isovaleryl-CoA + 6 Malonyl CoA + 12 NADPH -> 6 CO2 + 7 CoA + Fatty acid (Iso-C17:0) + 5 H2O + 12 NADP+ | cytosol | 2.3.1.41 | (fabD [BSU15900] and fabF [BSU11340] and fabG [BSU15910] and fabHA [BSU11330] and fabI [BSU11720] and ycsD [BSU04030]) or (fabD [BSU15900] and fabF [BSU11340] and fabG [BSU15910] and fabHB [BSU10170] and fabL [BSU08650] and fabZ [BSU36370]) | -
B-ketoacyl synthetase (Anteiso-C17:0) | 2-Methylbutanoyl-CoA + 17 H+ + 6 Malonyl CoA + 12 NADPH -> 6 CO2 + 7 CoA + Fatty acid (Anteiso-C17:0) + 5 H2O + 12 NADP+ | cytosol | 2.3.1.41 | (fabD [BSU15900] and fabF [BSU11340] and fabG [BSU15910] and fabI [BSU11720] and ycsD [BSU04030]) or (fabD [BSU15900] and fabF [BSU11340] and fabG [BSU15910] and fabHB [BSU10170] and fabL [BSU08650] and fabZ [BSU36370]) | -

Genes: fabD, fabF, fabG, fabHA, fabI, ycsD, fabHB, fabL, fabZ